Pathway: Carbon metabolism - Nicrophorus vespilloides (burying beetle)
KEGG pathway nvl01200
Organism: Nicrophorus vespilloides (burying beetle) (Eukaryotes > Animals > Insects > Coleoptera)
Projected from a reference pathway through KEGG orthologs, so not all of it need apply to this organism.
Class: Pathway map

## Pentose phosphate pathway (Pentose phosphate cycle) (module M00004, complete in this genome)
1. beta-D-Glucose 6-phosphate => D-Glucono-1,5-lactone 6-phosphate. beta-D-Glucose 6-phosphate + NADP+ <=> D-Glucono-1,5-lactone 6-phosphate + NADPH + H+ (R02736, EC 1.1.1.363, 1.1.1.49). Catalysed by glucose-6-phosphate 1-dehydrogenase: Zw (108556605). Alternatively: beta-D-Glucose 6-phosphate + NAD+ <=> D-Glucono-1,5-lactone 6-phosphate + NADH + H+ (R10907, EC 1.1.1.363). Catalysed by glucose-6-phosphate 1-dehydrogenase: Zw.
2. D-Glucono-1,5-lactone 6-phosphate => 6-Phospho-D-gluconate. D-Glucono-1,5-lactone 6-phosphate + H2O <=> 6-Phospho-D-gluconate (R02035, EC 3.1.1.31). Catalysed by 6-phosphogluconolactonase: 108558227.
3. 6-Phospho-D-gluconate => D-Ribulose 5-phosphate. 6-Phospho-D-gluconate + NADP+ <=> D-Ribulose 5-phosphate + CO2 + NADPH + H+ (R01528, EC 1.1.1.44). Catalysed by 6-phosphogluconate dehydrogenase: 108562864. Alternatively: 6-Phospho-D-gluconate + NAD+ <=> D-Ribulose 5-phosphate + CO2 + NADH + H+ (R10221, EC 1.1.1.343). Catalysed by 6-phosphogluconate dehydrogenase: 108562864.
4. D-Ribulose 5-phosphate <=> D-Xylulose 5-phosphate (R01529, EC 5.1.3.1). Catalysed by ribulose-phosphate 3-epimerase: Rpe (108562179).
5. From the product of step 3: D-Ribulose 5-phosphate <=> D-Ribose 5-phosphate. D-Ribose 5-phosphate <=> D-Ribulose 5-phosphate (R01056, EC 5.3.1.6). Catalysed by ribose 5-phosphate isomerase A: 108564124.
6. D-Ribose 5-phosphate + D-Xylulose 5-phosphate <=> Sedoheptulose 7-phosphate + D-Glyceraldehyde 3-phosphate. Sedoheptulose 7-phosphate + D-Glyceraldehyde 3-phosphate <=> D-Ribose 5-phosphate + D-Xylulose 5-phosphate (R01641, EC 2.2.1.1). Catalysed by transketolase: 108566694.
7. Sedoheptulose 7-phosphate + D-Glyceraldehyde 3-phosphate <=> D-Erythrose 4-phosphate + D-Fructose 6-phosphate (R08575, EC 2.2.1.2). Catalysed by transaldolase: 108559888.
8. D-Erythrose 4-phosphate + D-Xylulose 5-phosphate <=> D-Fructose 6-phosphate + D-Glyceraldehyde 3-phosphate. D-Fructose 6-phosphate + D-Glyceraldehyde 3-phosphate <=> D-Erythrose 4-phosphate + D-Xylulose 5-phosphate (R01067, EC 2.2.1.1). Catalysed by transketolase: 108566694.
9. D-Fructose 6-phosphate <=> alpha-D-Glucose 6-phosphate. alpha-D-Glucose 6-phosphate <=> D-Fructose 6-phosphate (R13199, EC 5.3.1.9). Catalysed by glucose-6-phosphate isomerase: 108560524.
10. alpha-D-Glucose 6-phosphate <=> beta-D-Glucose 6-phosphate (R02739, EC 5.3.1.9). Catalysed by glucose-6-phosphate isomerase: 108560524.

## Glycolysis (Embden-Meyerhof pathway), glucose => pyruvate (module M00001, complete in this genome)
1. alpha-D-Glucose => alpha-D-Glucose 6-phosphate. ATP + alpha-D-Glucose <=> ADP + alpha-D-Glucose 6-phosphate (R01786, EC 2.7.1.1). Catalysed by hexokinase: 108565519.
2. alpha-D-Glucose 6-phosphate <=> D-Fructose 6-phosphate. Reaction R13199 (108560524), as in step 9 of module M00004.
3. D-Fructose 6-phosphate => D-Fructose 1,6-bisphosphate. ATP + D-Fructose 6-phosphate <=> ADP + D-Fructose 1,6-bisphosphate (R00756, EC 2.7.1.11). Catalysed by 6-phosphofructokinase 1: 108565734.
4. D-Fructose 1,6-bisphosphate <=> Glycerone phosphate + D-Glyceraldehyde 3-phosphate (R01068, EC 4.1.2.13). Catalysed by fructose-bisphosphate aldolase, class I: 108568540.
5. Glycerone phosphate <=> D-Glyceraldehyde 3-phosphate. D-Glyceraldehyde 3-phosphate <=> Glycerone phosphate (R01015, EC 5.3.1.1). Catalysed by triosephosphate isomerase (TIM): Tpi (108565158).
6. D-Glyceraldehyde 3-phosphate <=> 3-Phospho-D-glyceroyl phosphate. D-Glyceraldehyde 3-phosphate + Orthophosphate + NAD+ <=> 3-Phospho-D-glyceroyl phosphate + NADH + H+ (R01061, EC 1.2.1.12). Catalysed by glyceraldehyde 3-phosphate dehydrogenase (phosphorylating): 108556685, 108564968.
7. 3-Phospho-D-glyceroyl phosphate <=> 3-Phospho-D-glycerate. ATP + 3-Phospho-D-glycerate <=> ADP + 3-Phospho-D-glyceroyl phosphate (R01512, EC 2.7.2.3). Catalysed by phosphoglycerate kinase: 108559231, 108565971.
8. 3-Phospho-D-glycerate <=> 2-Phospho-D-glycerate. 2-Phospho-D-glycerate <=> 3-Phospho-D-glycerate (R01518, EC 5.4.2.11). Catalysed by 2,3-bisphosphoglycerate-dependent phosphoglycerate mutase: 108563121, 108564259.
9. 2-Phospho-D-glycerate <=> Phosphoenolpyruvate. 2-Phospho-D-glycerate <=> Phosphoenolpyruvate + H2O (R00658, EC 4.2.1.11). Catalysed by enolase 1/2/3: Eno (108563925).
10. Phosphoenolpyruvate => Pyruvate. ATP + Pyruvate <=> ADP + Phosphoenolpyruvate (R00200, EC 2.7.1.40). Catalysed by pyruvate kinase: 108560350, 108565923.

## Citrate cycle (TCA cycle, Krebs cycle) (module M00009, complete in this genome)
1. Acetyl-CoA + Oxaloacetate <=> Citrate. Citrate + CoA <=> Acetyl-CoA + H2O + Oxaloacetate (R00351, EC 2.3.3.1). Catalysed by citrate synthase: 108566103, 108568691.
2. Citrate => Isocitrate. Citrate <=> cis-Aconitate + H2O (R01325, EC 4.2.1.3). Catalysed by aconitate hydratase: 108559466, 108562873. Then: Isocitrate <=> cis-Aconitate + H2O (R01900, EC 4.2.1.3). Catalysed by aconitate hydratase: 108559466, 108562873. Alternatively: Citrate <=> Isocitrate (R01324, EC 4.2.1.3). Catalysed by aconitate hydratase: 108559466, 108562873.
3. Isocitrate => 2-Oxoglutarate. Isocitrate + NADP+ <=> Oxalosuccinate + NADPH + H+ (R01899, EC 1.1.1.42). Catalysed by isocitrate dehydrogenase: 108556925, Idh (108561716), 108566445. Then: Oxalosuccinate <=> 2-Oxoglutarate + CO2 (R00268, EC 1.1.1.42). Catalysed by isocitrate dehydrogenase: 108556925, Idh, 108566445. Alternatively: Isocitrate + NADP+ <=> 2-Oxoglutarate + CO2 + NADPH + H+ (R00267, EC 1.1.1.42). Catalysed by isocitrate dehydrogenase: 108556925, Idh, 108566445. Alternatively: Isocitrate + NAD+ <=> 2-Oxoglutarate + CO2 + NADH + H+ (R00709, EC 1.1.1.41). Catalysed by isocitrate dehydrogenase (NAD+): 108556606, Idh3b (108557519), 108564905, Idh3a (108565119).
4. 2-Oxoglutarate + Enzyme N6-(lipoyl)lysine => [Dihydrolipoyllysine-residue succinyltransferase] S-succinyldihydrolipoyllysine. 2-Oxoglutarate + Thiamin diphosphate <=> 3-Carboxy-1-hydroxypropyl-ThPP + CO2 (R00621, EC 1.2.4.2). Catalysed by 2-oxoglutarate dehydrogenase E1 component: Nc73EF (108568053). Then: 3-Carboxy-1-hydroxypropyl-ThPP + Enzyme N6-(lipoyl)lysine <=> [Dihydrolipoyllysine-residue succinyltransferase] S-succinyldihydrolipoyllysine + Thiamin diphosphate (R03316, EC 1.2.4.2). Catalysed by 2-oxoglutarate dehydrogenase E1 component: Nc73EF. Alternatively: 2-Oxoglutarate + Enzyme N6-(lipoyl)lysine <=> [Dihydrolipoyllysine-residue succinyltransferase] S-succinyldihydrolipoyllysine + CO2 (R01700, EC 1.2.4.2). Catalysed by 2-oxoglutarate dehydrogenase E1 component: Nc73EF.
5. [Dihydrolipoyllysine-residue succinyltransferase] S-succinyldihydrolipoyllysine => Succinyl-CoA + Enzyme N6-(dihydrolipoyl)lysine. Succinyl-CoA + Enzyme N6-(dihydrolipoyl)lysine <=> CoA + [Dihydrolipoyllysine-residue succinyltransferase] S-succinyldihydrolipoyllysine (R02570, EC 2.3.1.61). Catalysed by 2-oxoglutarate dehydrogenase E2 component (dihydrolipoamide succinyltransferase): 108563032.
6. Enzyme N6-(dihydrolipoyl)lysine => Enzyme N6-(lipoyl)lysine. Enzyme N6-(dihydrolipoyl)lysine + NAD+ <=> Enzyme N6-(lipoyl)lysine + NADH + H+ (R07618, EC 1.8.1.4). Catalysed by dihydrolipoyl dehydrogenase: 108561058.
7. Succinyl-CoA <=> Succinate. GTP + Succinate + CoA <=> GDP + Orthophosphate + Succinyl-CoA (R00432, EC 6.2.1.4). Catalysed by succinyl-CoA synthetase alpha subunit: 108561768, 108562494; succinyl-CoA synthetase beta subunit: ScsbetaG (108557672), ScsbetaA (108569294). Alternatively: ITP + Succinate + CoA <=> IDP + Orthophosphate + Succinyl-CoA (R00727, EC 6.2.1.4). Catalysed by succinyl-CoA synthetase alpha subunit: 108561768, 108562494; succinyl-CoA synthetase beta subunit: ScsbetaG, ScsbetaA.
8. Succinate <=> Fumarate. Quinone + Succinate <=> Hydroquinone + Fumarate (R02164, EC 1.3.5.1). Catalysed by succinate dehydrogenase (ubiquinone) flavoprotein subunit: SdhA (108560967); succinate dehydrogenase (ubiquinone) iron-sulfur subunit: SdhB (108559005); succinate dehydrogenase (ubiquinone) cytochrome b560 subunit: 108559531; succinate dehydrogenase (ubiquinone) membrane anchor subunit: 108556564, 108556565.
9. Fumarate <=> (S)-Malate. (S)-Malate <=> Fumarate + H2O (R01082, EC 4.2.1.2). Catalysed by fumarate hydratase, class II: 108564789, 108565178.
10. (S)-Malate <=> Oxaloacetate. (S)-Malate + NAD+ <=> Oxaloacetate + NADH + H+ (R00342, EC 1.1.1.37). Catalysed by malate dehydrogenase: Mdh1 (108556428); malate dehydrogenase: Mdh2 (108563167).

## Malonate semialdehyde pathway, propanoyl-CoA => acetyl-CoA (module M00013, complete in this genome)
1. Propanoyl-CoA => Propenoyl-CoA. Electron-transferring flavoprotein + Propanoyl-CoA <=> Reduced electron-transferring flavoprotein + Propenoyl-CoA (R04432, EC 1.3.8.1). Catalysed by butyryl-CoA dehydrogenase: Arc42 (108564815).
2. Propenoyl-CoA => 3-Hydroxypropionyl-CoA. 3-Hydroxypropionyl-CoA <=> Propenoyl-CoA + H2O (R03045, EC 4.2.1.17). Catalysed by enoyl-CoA hydratase: Echs1 (108560585).
3. 3-Hydroxypropionyl-CoA => 3-Hydroxypropanoate. 3-Hydroxypropanoate + CoA <=> 3-Hydroxypropionyl-CoA + H2O (R03158, EC 3.1.2.4). Catalysed by 3-hydroxyisobutyryl-CoA hydrolase: 108561023.
4. 3-Hydroxypropanoate => 3-Oxopropanoate. 3-Hydroxypropanoate + NAD+ <=> 3-Oxopropanoate + NADH + H+ (R01608, EC 1.1.1.59). Catalysed by 3-hydroxyisobutyrate/3-hydroxypropionate dehydrogenase: 108562456.
5. 3-Oxopropanoate => Acetyl-CoA. 3-Oxopropanoate + CoA + NAD+ <=> Acetyl-CoA + CO2 + NADH + H+ (R00705, EC 1.2.1.18, 1.2.1.27). Catalysed by malonate-semialdehyde dehydrogenase (acetylating) / methylmalonate-semialdehyde dehydrogenase: 108567171. Alternatively: 3-Oxopropanoate + CoA + NADP+ <=> Acetyl-CoA + CO2 + NADPH + H+ (R00706, EC 1.2.1.18). Catalysed by malonate-semialdehyde dehydrogenase (acetylating) / methylmalonate-semialdehyde dehydrogenase: 108567171.

## Glycine cleavage system (module M00621, complete in this genome)
1. Glycine + Lipoylprotein <=> [Protein]-S8-aminomethyldihydrolipoyllysine + CO2 (R03425, EC 1.4.4.2). Catalysed by glycine cleavage system P protein (glycine dehydrogenase): 108569706.
2. [Protein]-S8-aminomethyldihydrolipoyllysine + Tetrahydrofolate <=> Dihydrolipoylprotein + 5,10-Methylenetetrahydrofolate + Ammonia (R04125, EC 2.1.2.10). Catalysed by glycine cleavage system T protein (aminomethyltransferase): 108560090.
3. Dihydrolipoylprotein => Lipoylprotein. Dihydrolipoylprotein + NAD+ <=> Lipoylprotein + NADH + H+ (R03815, EC 1.8.1.4). Catalysed by dihydrolipoyl dehydrogenase: 108561058.
4. From the substrate of step 2: Glycine + Tetrahydrofolate => Ammonia + 5,10-Methylenetetrahydrofolate. Glycine + Tetrahydrofolate + NAD+ <=> 5,10-Methylenetetrahydrofolate + Ammonia + CO2 + NADH + H+ (R01221, EC 1.4.1.27). Catalysed by glycine cleavage system P protein (glycine dehydrogenase): 108569706; dihydrolipoyl dehydrogenase: 108561058; glycine cleavage system T protein (aminomethyltransferase): 108560090; glycine cleavage system H protein: ppl (108569982).

## Serine biosynthesis, glycerate-3P => serine (module M00020, complete in this genome)
1. 3-Phospho-D-glycerate => 3-Phosphonooxypyruvate. 3-Phospho-D-glycerate + NAD+ <=> 3-Phosphonooxypyruvate + NADH + H+ (R01513, EC 1.1.1.95). Catalysed by D-3-phosphoglycerate dehydrogenase / 2-oxoglutarate reductase: 108569184.
2. 3-Phosphonooxypyruvate => O-Phospho-L-serine. O-Phospho-L-serine + 2-Oxoglutarate <=> 3-Phosphonooxypyruvate + L-Glutamate (R04173, EC 2.6.1.52). Catalysed by phosphoserine aminotransferase: 108560353.
3. O-Phospho-L-serine => L-Serine. O-Phospho-L-serine + H2O <=> L-Serine + Orthophosphate (R00582, EC 3.1.3.3). Catalysed by phosphoserine phosphatase: 108568011.

## Reductive pentose phosphate cycle (Calvin cycle) (module M00165, partly present)
1. CO2 + D-Ribulose 1,5-bisphosphate => 3-Phospho-D-glycerate. Reaction R00024. No gene is listed for this step.
2. 3-Phospho-D-glycerate <=> 3-Phospho-D-glyceroyl phosphate. Reaction R01512 (108559231, 108565971), as in step 7 of module M00001.
3. 3-Phospho-D-glyceroyl phosphate <=> D-Glyceraldehyde 3-phosphate. Reaction R01061 (108556685, 108564968), as in step 6 of module M00001.
4. D-Glyceraldehyde 3-phosphate <=> Glycerone phosphate. Reaction R01015 (Tpi), as in step 5 of module M00001.
5. D-Glyceraldehyde 3-phosphate + Glycerone phosphate <=> D-Fructose 1,6-bisphosphate. Reaction R01068 (108568540), as in step 4 of module M00001.
6. D-Fructose 1,6-bisphosphate => D-Fructose 6-phosphate. D-Fructose 1,6-bisphosphate + H2O <=> D-Fructose 6-phosphate + Orthophosphate (R00762, EC 3.1.3.11). Catalysed by fructose-1,6-bisphosphatase I: 108558366.
7. D-Fructose 6-phosphate + D-Glyceraldehyde 3-phosphate <=> D-Erythrose 4-phosphate + D-Xylulose 5-phosphate. Reaction R01067 (108566694), as in step 8 of module M00004.
8. D-Erythrose 4-phosphate + Glycerone phosphate => Sedoheptulose 1,7-bisphosphate. Sedoheptulose 1,7-bisphosphate <=> Glycerone phosphate + D-Erythrose 4-phosphate (R01829, EC 4.1.2.13). Catalysed by fructose-bisphosphate aldolase, class I: 108568540.
9. From the product of step 7: D-Erythrose 4-phosphate + D-Fructose 6-phosphate <=> Sedoheptulose 7-phosphate + D-Glyceraldehyde 3-phosphate. Reaction R08575 (108559888), as in step 7 of module M00004.
10. From the product of step 8: Sedoheptulose 1,7-bisphosphate => Sedoheptulose 7-phosphate. Reaction R01845. No gene is listed for this step.
11. Sedoheptulose 7-phosphate + D-Glyceraldehyde 3-phosphate <=> D-Ribose 5-phosphate + D-Xylulose 5-phosphate. Reaction R01641 (108566694), as in step 6 of module M00004.
12. D-Ribose 5-phosphate <=> D-Ribulose 5-phosphate. Reaction R01056 (108564124), as in step 5 of module M00004.
13. From the product of step 11: D-Xylulose 5-phosphate <=> D-Ribulose 5-phosphate. Reaction R01529 (Rpe), as in step 4 of module M00004.
14. D-Ribulose 5-phosphate => D-Ribulose 1,5-bisphosphate. Reaction R01523. No gene is listed for this step.

## Photorespiration (module M00532, partly present)
1. D-Ribulose 1,5-bisphosphate => 2-Phosphoglycolate + 3-Phospho-D-glycerate. Reaction R03140. No gene is listed for this step.
2. 2-Phosphoglycolate => Glycolate. 2-Phosphoglycolate + H2O <=> Glycolate + Orthophosphate (R01334, EC 3.1.3.18). Catalysed by phosphoglycolate phosphatase: 108560899.
3. Glycolate + Oxygen <=> Glyoxylate + Hydrogen peroxide (R00475, EC 1.1.3.15). Catalysed by (S)-2-hydroxy-acid oxidase: 108556914.
4. Hydrogen peroxide => Oxygen. 2 Hydrogen peroxide <=> Oxygen + 2 H2O (R00009, EC 1.11.1.6). Catalysed by catalase: Cat (108561620), 108566950, 108566968, 108566969.
5. From the product of step 3: Glyoxylate + L-Glutamate => 2-Oxoglutarate + Glycine. Glycine + 2-Oxoglutarate <=> Glyoxylate + L-Glutamate (R00372, EC 2.6.1.44). Catalysed by alanine-glyoxylate transaminase / (R)-3-amino-2-methylpropionate-pyruvate transaminase: 108565425; alanine-glyoxylate transaminase / serine-glyoxylate transaminase / serine-pyruvate transaminase: 108559045, 108564886.
- Alternative to step 5: Glyoxylate => Glycine. L-Alanine + Glyoxylate <=> Pyruvate + Glycine (R00369, EC 2.6.1.44). Catalysed by alanine-glyoxylate transaminase / (R)-3-amino-2-methylpropionate-pyruvate transaminase: 108565425; alanine-glyoxylate transaminase / serine-glyoxylate transaminase / serine-pyruvate transaminase: 108559045, 108564886.
6. Glycine => L-Serine. 5,10-Methylenetetrahydrofolate + Glycine + H2O <=> Tetrahydrofolate + L-Serine (R00945, EC 2.1.2.1). Catalysed by glycine hydroxymethyltransferase: Shmt (108566733).
7. L-Serine + Glyoxylate <=> Hydroxypyruvate + Glycine (R00588, EC 2.6.1.45). Catalysed by alanine-glyoxylate transaminase / serine-glyoxylate transaminase / serine-pyruvate transaminase: 108559045, 108564886.
8. Hydroxypyruvate => D-Glycerate. Reaction R01388 or R01392. No gene is listed for this step.
9. D-Glycerate => 3-Phospho-D-glycerate. Reaction R01514. No gene is listed for this step.
10. From the product of step 7: Glycine => Ammonia. Reaction R01221 (108569706, 108561058, 108560090, ppl), as in step 4 of module M00621.

## Further reactions
- Propanoyl-CoA => (S)-Methylmalonyl-CoA. ATP + Propanoyl-CoA + HCO3- <=> ADP + Orthophosphate + (S)-Methylmalonyl-CoA (R01859, EC 6.4.1.3). Catalysed by propionyl-CoA carboxylase alpha subunit: 108561593; propionyl-CoA carboxylase beta subunit: 108568613.
- Crotonoyl-CoA <=> (S)-3-Hydroxybutanoyl-CoA. (S)-3-Hydroxybutanoyl-CoA <=> Crotonoyl-CoA + H2O (R03026, EC 4.2.1.17). Catalysed by enoyl-CoA hydratase: Echs1.
- Acetoacetyl-CoA <=> Acetyl-CoA. 2 Acetyl-CoA <=> CoA + Acetoacetyl-CoA (R00238, EC 2.3.1.9). Catalysed by acetyl-CoA C-acetyltransferase: Acat2 (108567589), Acat1 (108568143).
- Pyruvate => Oxaloacetate. ATP + Pyruvate + HCO3- <=> ADP + Orthophosphate + Oxaloacetate (R00344, EC 6.4.1.1). Catalysed by pyruvate carboxylase: 108558603.
- D-Glycerate => 2-Phospho-D-glycerate. D-Glycerate + ATP <=> 2-Phospho-D-glycerate + ADP (R08572, EC 2.7.1.165). Catalysed by glycerate 2-kinase: 108565465.
- Oxaloacetate <=> L-Aspartate. L-Aspartate + 2-Oxoglutarate <=> Oxaloacetate + L-Glutamate (R00355, EC 2.6.1.1). Catalysed by aspartate aminotransferase, cytoplasmic: Got1 (108563539); aspartate aminotransferase, mitochondrial: Got2 (108565535).
- Pyruvate <=> L-Alanine. L-Alanine + 2-Oxoglutarate <=> Pyruvate + L-Glutamate (R00258, EC 2.6.1.2). Catalysed by alanine transaminase: 108560415.
- Acetate => Acetyl-CoA. ATP + Acetate + CoA <=> AMP + Diphosphate + Acetyl-CoA (R00235, EC 6.2.1.1). Catalysed by acetyl-CoA synthetase: AcCoAS (108556600), 108569981.
- (S)-Malate <=> Pyruvate + CO2. (S)-Malate + NADP+ <=> Pyruvate + CO2 + NADPH + H+ (R00216, EC 1.1.1.40). Catalysed by malate dehydrogenase (oxaloacetate-decarboxylating)(NADP+): 108558589, Men-b (108558592).
- D-Ribose 5-phosphate <=> 5-Phospho-alpha-D-ribose 1-diphosphate. ATP + D-Ribose 5-phosphate <=> AMP + 5-Phospho-alpha-D-ribose 1-diphosphate (R01049, EC 2.7.6.1). Catalysed by ribose-phosphate pyrophosphokinase: Prps (108560593).
- 2-Oxoglutarate <=> L-Glutamate. L-Glutamate + NADP+ + H2O <=> 2-Oxoglutarate + Ammonia + NADPH + H+ (R00248, EC 1.4.1.3). Catalysed by glutamate dehydrogenase (NAD(P)+): Gdh (108563375), 108564081.
- Pyruvate => Acetyl-CoA. Pyruvate + CoA + NAD+ <=> Acetyl-CoA + CO2 + NADH + H+ (R00209, EC 1.2.1.104). Catalysed by pyruvate dehydrogenase E1 component subunit alpha: 108557410, 108559710; pyruvate dehydrogenase E1 component subunit beta: Pdhb (108556999); dihydrolipoyl dehydrogenase: 108561058; pyruvate dehydrogenase E2 component (dihydrolipoyllysine-residue acetyltransferase): muc (108566285).
- Butanoyl-CoA => Crotonoyl-CoA. Butanoyl-CoA + FAD <=> FADH2 + Crotonoyl-CoA (R01175, EC 1.3.8.1). Catalysed by butyryl-CoA dehydrogenase: Arc42.
- 2-Oxoglutarate => Succinyl-CoA. 2-Oxoglutarate + CoA + NAD+ <=> Succinyl-CoA + CO2 + NADH + H+ (R08549, EC 1.2.1.105). Catalysed by 2-oxoglutarate dehydrogenase E1 component: Nc73EF; dihydrolipoyl dehydrogenase: 108561058; 2-oxoglutarate dehydrogenase E2 component (dihydrolipoamide succinyltransferase): 108563032.
- alpha-D-Glucose 6-phosphate <=> beta-D-Fructose 6-phosphate (R02740, EC 5.3.1.9). Catalysed by glucose-6-phosphate isomerase: 108560524.
- L-Serine => Ammonia + Pyruvate. L-Serine <=> Pyruvate + Ammonia (R00220, EC 4.3.1.19). Catalysed by threonine dehydratase: 108564368.
- Formaldehyde => Formate. S-Formylglutathione + H2O <=> Formate + Glutathione (R00527, EC 3.1.2.12). Catalysed by S-formylglutathione hydrolase: 108563527.
- Formaldehyde => Formate. S-(Hydroxymethyl)glutathione + NAD+ <=> S-Formylglutathione + NADH + H+ (R06983, EC 1.1.1.284). Catalysed by S-(hydroxymethyl)glutathione dehydrogenase / alcohol dehydrogenase: Fdh (108557853).
- D-Glucono-1,5-lactone => D-Gluconic acid. D-Glucono-1,5-lactone + H2O <=> D-Gluconic acid (R01519, EC 3.1.1.17). Catalysed by gluconolactonase: 108568659, 108568681, 108568693.

## Modules complete in this genome
- Serine biosynthesis, glycerate-3P => serine (M00020)
- Citrate cycle, first carbon oxidation, oxaloacetate => 2-oxoglutarate (M00010)
- Citrate cycle, second carbon oxidation, 2-oxoglutarate => oxaloacetate (M00011)
- Glycolysis, core module involving three-carbon compounds (M00002)
- Pentose phosphate pathway (Pentose phosphate cycle) (M00004)
- PRPP biosynthesis, ribose-5P => PRPP (M00005)
- Pentose phosphate pathway, oxidative phase, glucose-6P => ribulose-5P (M00006)
- Glycolysis (Embden-Meyerhof pathway), glucose => pyruvate (M00001)
- Pentose phosphate pathway, non-oxidative phase, fructose-6P => ribose-5P (M00007)
- Citrate cycle (TCA cycle, Krebs cycle) (M00009)
- Malonate semialdehyde pathway, propanoyl-CoA => acetyl-CoA (M00013)
- Glycine cleavage system (M00621)
- Pyruvate oxidation, pyruvate => acetyl-CoA (M00307)
